Drug metabolism in Staphylococcus aureus M0934
Subsystem of AGORA2 Staphylococcus aureus M0934, a genome-scale metabolic model of Staphylococcus aureus M0934, version 2.01. It holds 7 reactions and 4 genes.

1. 5-aminosalicylic acid acetylation
   5-Aminosalicylic Acid (Mesalamine) [extracellular space] + Acetyl-CoA [cytosol] => N-Acetyl-5-Aminosalicylic Acid [extracellular space] + CoA [cytosol]
   Genes: 1158701.3.1015_49.peg

2. Glycerone Phosphate Phosphohydrolase (Fostamatinib)
   O2 [extracellular space] + R788 (Fostamatinib) [extracellular space] => CO2 [extracellular space] + H+ [cytosol] + phosphate [cytosol] + R406 [extracellular space]
   Genes: 1158701.3.944.peg

3. Chloramphenicol Microbiota nitroreduction
   Chloramphenicol + H+ + NADPH <=> H2O + NADP+ + Nitrosochloramphenicol  (cytosol)
   Genes: 1158701.3.839.peg

4. Clonazepam Microbiota nitroreduction
   Clonazepam + 3 H+ + 3 NADPH <=> 7-Aminoclonazepam + 2 H2O + 3 NADP+  (cytosol)
   Genes: 1158701.3.839.peg

5. Cytidine Deaminase (Gemcitabine)
   Gemcitabine + H2O + H+ => 2,2-Difluorodeoxyuridine + Ammonium  (cytosol)
   Genes: 1158701.3.2623.peg

6. 5-aminosalicylic acid acetylation
   Acetyl-CoA [cytosol] + Isoniazid [extracellular space] <=> N-Acetylisoniazid [extracellular space] + CoA [cytosol]
   Genes: 1158701.3.1015_49.peg

7. Nitrazepam Microbiota nitroreduction
   3 H+ + 3 NADPH + Nitrazepam, Benzalin, Neozepam <=> 7-Amino Nitrozepam + 2 H2O + 3 NADP+  (cytosol)
   Genes: 1158701.3.839.peg